A KEGG organism pathway
Organism: Paenibacillus polymyxa Sb3-1 (Prokaryotes > Bacteria > Bacilli > Paenibacillus)
Projected from a reference pathway through KEGG orthologs, so not all of it need apply to this organism.

Reaction sequence 1
(1) L-Glutamate => L-Glutamyl-tRNA(Glu). tRNA(Glu) + L-Glutamate + ATP <=> L-Glutamyl-tRNA(Glu) + Diphosphate + AMP (R05578, EC 6.1.1.17). Catalysed by glutamyl-tRNA synthetase: RE92_01840.
(2) L-Glutamyl-tRNA(Glu) => (S)-4-Amino-5-oxopentanoate. L-Glutamyl-tRNA(Glu) + NADPH + H+ <=> (S)-4-Amino-5-oxopentanoate + tRNA(Glu) + NADP+ (R04109, EC 1.2.1.70). Catalysed by glutamyl-tRNA reductase: RE92_17760.
(3) (S)-4-Amino-5-oxopentanoate => 5-Aminolevulinate. 5-Aminolevulinate <=> (S)-4-Amino-5-oxopentanoate (R02272, EC 5.4.3.8). Catalysed by glutamate-1-semialdehyde 2,1-aminomutase: RE92_07910, RE92_17790.
(4) 5-Aminolevulinate => Porphobilinogen. 2 5-Aminolevulinate <=> Porphobilinogen + 2 H2O (R00036, EC 4.2.1.24). Catalysed by porphobilinogen synthase: RE92_17785.
(5) Porphobilinogen => Hydroxymethylbilane. 4 Porphobilinogen + H2O <=> Hydroxymethylbilane + 4 Ammonia (R00084, EC 2.5.1.61). Catalysed by hydroxymethylbilane synthase: RE92_17775.
(6) Hydroxymethylbilane => Uroporphyrinogen III. Hydroxymethylbilane <=> Uroporphyrinogen III + H2O (R03165, EC 4.2.1.75). Catalysed by uroporphyrinogen-III synthase: RE92_13550; uroporphyrinogen III methyltransferase / synthase: RE92_17780.
(7) Uroporphyrinogen III => Coproporphyrinogen III. Uroporphyrinogen III <=> Coproporphyrinogen III + 4 CO2 (R03197, EC 4.1.1.37). Catalysed by uroporphyrinogen decarboxylase: RE92_03435.
(8) Coproporphyrinogen III => Protoporphyrinogen IX. Coproporphyrinogen III + 2 S-Adenosyl-L-methionine <=> Protoporphyrinogen IX + 2 CO2 + 2 L-Methionine + 2 5'-Deoxyadenosine (R06895, EC 1.3.98.3). Catalysed by oxygen-independent coproporphyrinogen III oxidase: RE92_22645.
(9) Protoporphyrinogen IX => Protoporphyrin. Protoporphyrinogen IX + 3 Oxygen <=> Protoporphyrin + 3 Hydrogen peroxide (R03222, EC 1.3.3.4). Catalysed by protoporphyrinogen/coproporphyrinogen III oxidase: RE92_03425, RE92_19170.
(10) Protoporphyrin => Heme. Protoporphyrin + Fe2+ <=> Heme + 2 H+ (R00310, EC 4.98.1.1). Catalysed by protoporphyrin/coproporphyrin ferrochelatase: RE92_03430.

Reaction sequence 2
(1) Cob(II)yrinate a,c diamide => Adenosyl cobyrinate a,c diamide. 2 ATP + 2 Cob(II)yrinate a,c diamide + [Reduced NADPH---hemoprotein reductase] <=> 2 Triphosphate + 2 Adenosyl cobyrinate a,c diamide + [Oxidized NADPH---hemoprotein reductase] (R12184, EC 2.5.1.17). Catalysed by cob(I)alamin adenosyltransferase: RE92_04680.
(2) Adenosyl cobyrinate a,c diamide => Adenosyl cobyrinate hexaamide. Adenosyl cobyrinate a,c diamide + 4 L-Glutamine + 4 ATP + 4 H2O <=> Adenosyl cobyrinate hexaamide + 4 L-Glutamate + 4 Orthophosphate + 4 ADP (R05225, EC 6.3.5.10). Catalysed by adenosylcobyric acid synthase: RE92_05220.
(3) Adenosyl cobyrinate hexaamide => Adenosyl cobinamide. ATP + Adenosyl cobyrinate hexaamide + (R)-1-Aminopropan-2-ol <=> ADP + Orthophosphate + Adenosyl cobinamide (R07302, EC 6.3.1.10). Catalysed by adenosylcobinamide-phosphate synthase: RE92_05260.
(4) Adenosyl cobinamide => Adenosyl cobinamide phosphate. Adenosyl cobinamide + ATP <=> Adenosyl cobinamide phosphate + ADP (R05221, EC 2.7.1.156). Catalysed by adenosylcobinamide kinase / adenosylcobinamide-phosphate guanylyltransferase: RE92_05230. Alternatively: Adenosyl cobinamide + GTP <=> Adenosyl cobinamide phosphate + GDP (R06558, EC 2.7.1.156). Catalysed by adenosylcobinamide kinase / adenosylcobinamide-phosphate guanylyltransferase: RE92_05230.
* Alternative to steps 3-4: Adenosyl cobyrinate hexaamide => Adenosyl cobinamide phosphate. Adenosyl cobyrinate hexaamide + D-1-Aminopropan-2-ol O-phosphate + ATP <=> Adenosyl cobinamide phosphate + ADP + Orthophosphate (R06529, EC 6.3.1.10). Catalysed by adenosylcobinamide-phosphate synthase: RE92_05260.
(5) Adenosyl cobinamide phosphate => Adenosine-GDP-cobinamide. Adenosyl cobinamide phosphate + GTP <=> Adenosine-GDP-cobinamide + Diphosphate (R05222, EC 2.7.7.62). Catalysed by adenosylcobinamide kinase / adenosylcobinamide-phosphate guanylyltransferase: RE92_05230.
(6) New starting compound: Dimethylbenzimidazole => N1-(5-Phospho-alpha-D-ribosyl)-5,6-dimethylbenzimidazole. Nicotinate D-ribonucleotide + Dimethylbenzimidazole <=> Nicotinate + N1-(5-Phospho-alpha-D-ribosyl)-5,6-dimethylbenzimidazole + H+ (R04148, EC 2.4.2.21). Catalysed by nicotinate-nucleotide--dimethylbenzimidazole phosphoribosyltransferase: RE92_05235.
(7) N1-(5-Phospho-alpha-D-ribosyl)-5,6-dimethylbenzimidazole => alpha-Ribazole. N1-(5-Phospho-alpha-D-ribosyl)-5,6-dimethylbenzimidazole + H2O <=> alpha-Ribazole + Orthophosphate (R04594, EC 3.1.3.73). Catalysed by alpha-ribazole phosphatase: RE92_05255.
(8) Adenosine-GDP-cobinamide + alpha-Ribazole => Cobamide coenzyme. Cobamide coenzyme + GMP <=> Adenosine-GDP-cobinamide + alpha-Ribazole (R05223, EC 2.7.8.26). Catalysed by adenosylcobinamide-GDP ribazoletransferase: RE92_05225.

Reaction sequence 3
(1) L-Glutamyl-tRNA(Glu) => (S)-4-Amino-5-oxopentanoate. Reaction R04109 (RE92_17760), as in step 2 of reaction sequence 1.
(2) (S)-4-Amino-5-oxopentanoate => 5-Aminolevulinate. Reaction R02272 (RE92_07910, RE92_17790), as in step 3 of reaction sequence 1.
(3) 5-Aminolevulinate => Porphobilinogen. Reaction R00036 (RE92_17785), as in step 4 of reaction sequence 1.
(4) Porphobilinogen => Hydroxymethylbilane. Reaction R00084 (RE92_17775), as in step 5 of reaction sequence 1.
(5) Hydroxymethylbilane => Uroporphyrinogen III. Reaction R03165 (RE92_13550, RE92_17780), as in step 6 of reaction sequence 1.
(6) Uroporphyrinogen III => Coproporphyrinogen III. Reaction R03197 (RE92_03435), as in step 7 of reaction sequence 1.
(7) Coproporphyrinogen III => Coproporphyrin III. Coproporphyrinogen III + 3 Oxygen <=> Coproporphyrin III + 3 Hydrogen peroxide (R04178, EC 1.3.3.15). Catalysed by protoporphyrinogen/coproporphyrinogen III oxidase: RE92_03425, RE92_19170.
(8) Coproporphyrin III => Fe-coproporphyrin III. Fe-coproporphyrin III + 2 H+ <=> Coproporphyrin III + Fe2+ (R11329, EC 4.99.1.9). Catalysed by protoporphyrin/coproporphyrin ferrochelatase: RE92_03430.
(9) Fe-coproporphyrin III => Heme. Fe-coproporphyrin III + 2 Hydrogen peroxide <=> Heme + 2 CO2 + 4 H2O (R11522, EC 1.3.98.5). Catalysed by hydrogen peroxide-dependent heme synthase: RE92_16820.

Reaction sequence 4
(1) Siroheme => 12,18-Didecarboxysiroheme. Siroheme <=> 12,18-Didecarboxysiroheme + 2 CO2 (R12000, EC 4.1.1.111). Catalysed by siroheme decarboxylase: RE92_24465.
(2) 12,18-Didecarboxysiroheme <=> Fe-coproporphyrin III (R12001). Catalysed by Fe-coproporphyrin III synthase: RE92_24475.
(3) Fe-coproporphyrin III => Heme. Fe-coproporphyrin III + 2 S-Adenosyl-L-methionine <=> Heme + 2 CO2 + 2 5'-Deoxyadenosine + 2 L-Methionine (R12002, EC 1.3.98.6). Catalysed by AdoMet-dependent heme synthase: RE92_19165, RE92_24470. Alternatively: Reaction R11522 (RE92_16820), as in step 9 of reaction sequence 3.

Reaction sequence 5
(1) Uroporphyrinogen III => Precorrin 2. 2 S-Adenosyl-L-methionine + Uroporphyrinogen III <=> 2 S-Adenosyl-L-homocysteine + Precorrin 2 (R03194, EC 2.1.1.107). Catalysed by uroporphyrinogen III methyltransferase / synthase: RE92_17780.
(2) Precorrin 2 => Sirohydrochlorin. Precorrin 2 + NAD+ <=> Sirohydrochlorin + NADH + H+ (R03947, EC 1.3.1.76). Catalysed by precorrin-2 dehydrogenase: RE92_17770.
(3) Sirohydrochlorin => Cobalt-sirohydrochlorin. Sirohydrochlorin + Cobalt ion <=> Cobalt-sirohydrochlorin + 2 H+ (R05807, EC 4.99.1.3). Catalysed by sirohydrochlorin cobaltochelatase: RE92_13570.
(4) Cobalt-sirohydrochlorin => Cobalt-factor III. Cobalt-sirohydrochlorin + S-Adenosyl-L-methionine <=> Cobalt-factor III + S-Adenosyl-L-homocysteine (R05808, EC 2.1.1.151). Catalysed by precorrin-2/cobalt-factor-2 C20-methyltransferase: RE92_13595.
(5) Cobalt-factor III => Cobalt-precorrin 4. S-Adenosyl-L-methionine + Cobalt-factor III + Reduced acceptor <=> S-Adenosyl-L-homocysteine + Cobalt-precorrin 4 + Acceptor (R11580, EC 2.1.1.272). Catalysed by cobalt-factor III methyltransferase: RE92_13565.
(6) Cobalt-precorrin 4 => Cobalt-precorrin 5A. Cobalt-precorrin 4 + S-Adenosyl-L-methionine <=> Cobalt-precorrin 5A + S-Adenosyl-L-homocysteine (R05810, EC 2.1.1.271). Catalysed by precorrin-4/cobalt-precorrin-4 C11-methyltransferase: RE92_13600.
(7) Cobalt-precorrin 5A => Cobalt-precorrin 5B. Cobalt-precorrin 5A + H2O <=> Cobalt-precorrin 5B + Acetaldehyde (R07772, EC 3.7.1.12). Catalysed by cobalt-precorrin 5A hydrolase: RE92_13605.
(8) Cobalt-precorrin 5B => Cobalt-precorrin 6. Cobalt-precorrin 5B + S-Adenosyl-L-methionine <=> Cobalt-precorrin 6 + S-Adenosyl-L-homocysteine (R07773, EC 2.1.1.195). Catalysed by cobalt-precorrin-5B (C1)-methyltransferase: RE92_13585.
(9) Cobalt-precorrin 6 => Cobalt-dihydro-precorrin 6. Cobalt-precorrin 6 + NADH + H+ <=> Cobalt-dihydro-precorrin 6 + NAD+ (R05812, EC 1.3.1.106). Catalysed by precorrin-6A/cobalt-precorrin-6A reductase: RE92_13575.
(10) Cobalt-dihydro-precorrin 6 => Cobalt-precorrin 7. Cobalt-dihydro-precorrin 6 + S-Adenosyl-L-methionine <=> Cobalt-precorrin 7 + S-Adenosyl-L-homocysteine + CO2 (R07774, EC 2.1.1.196). Catalysed by precorrin-6B C5,15-methyltransferase / cobalt-precorrin-6B C5,C15-methyltransferase: RE92_13590.
(11) Cobalt-precorrin 7 => Cobalt-precorrin 8. Cobalt-precorrin 7 + S-Adenosyl-L-methionine <=> Cobalt-precorrin 8 + S-Adenosyl-L-homocysteine (R07775, EC 2.1.1.289). Catalysed by precorrin-6B C5,15-methyltransferase / cobalt-precorrin-6B C5,C15-methyltransferase: RE92_13590.
(12) Cobalt-precorrin 8 <=> Cobyrinate (R05814, EC 5.4.99.60). Catalysed by precorrin-8X/cobalt-precorrin-8 methylmutase: RE92_13580.
(13) Cobyrinate => Cob(II)yrinate a,c diamide. Cobyrinate + 2 L-Glutamine + 2 ATP + 2 H2O <=> Cob(II)yrinate a,c diamide + 2 L-Glutamate + 2 ADP + 2 Orthophosphate (R05815, EC 6.3.5.11). Catalysed by cobyrinic acid a,c-diamide synthase: RE92_13610.

Reaction sequence 6 (genes listed for only part of it)
(1) Uroporphyrinogen III => Precorrin 2. Reaction R03194 (RE92_17780), as in step 1 of reaction sequence 5.
(2) Precorrin 2 => Precorrin 3A. S-Adenosyl-L-methionine + Precorrin 2 <=> S-Adenosyl-L-homocysteine + Precorrin 3A + H+ (R03948, EC 2.1.1.130). Catalysed by precorrin-2/cobalt-factor-2 C20-methyltransferase: RE92_13595.
(3) Precorrin 3A => Precorrin 3B. Reaction R05217. No gene is listed for this step.
(4) Precorrin 3B => Precorrin 4. Reaction R05180. No gene is listed for this step.
(5) Precorrin 4 => Precorrin 5. S-Adenosyl-L-methionine + Precorrin 4 <=> S-Adenosyl-L-homocysteine + Precorrin 5 (R05181, EC 2.1.1.133). Catalysed by precorrin-4/cobalt-precorrin-4 C11-methyltransferase: RE92_13600.
(6) Precorrin 5 => Precorrin 6X. Reaction R05219. No gene is listed for this step.
(7) Precorrin 6X => Precorrin 6Y. Precorrin 6Y + NADP+ <=> Precorrin 6X + NADPH + H+ (R05150, EC 1.3.1.54). Catalysed by precorrin-6A/cobalt-precorrin-6A reductase: RE92_13575.
(8) Precorrin 6Y => Precorrin 8X. 2 S-Adenosyl-L-methionine + Precorrin 6Y <=> 2 S-Adenosyl-L-homocysteine + Precorrin 8X + CO2 (R05149, EC 2.1.1.132). Catalysed by precorrin-6B C5,15-methyltransferase / cobalt-precorrin-6B C5,C15-methyltransferase: RE92_13590.
(9) Precorrin 8X <=> Hydrogenobyrinate (R05177, EC 5.4.99.61). Catalysed by precorrin-8X/cobalt-precorrin-8 methylmutase: RE92_13580.
(10) Hydrogenobyrinate => Hydrogenobyrinate a,c diamide. Hydrogenobyrinate + 2 L-Glutamine + 2 ATP + 2 H2O <=> Hydrogenobyrinate a,c diamide + 2 Orthophosphate + 2 L-Glutamate + 2 ADP (R05224, EC 6.3.5.9). Catalysed by cobyrinic acid a,c-diamide synthase: RE92_13610.
(11) Hydrogenobyrinate a,c diamide => Cob(II)yrinate a,c diamide. Reaction R05227. No gene is listed for this step.

Further reactions
* Cob(I)yrinate a,c diamide => Adenosyl cobyrinate a,c diamide. Cob(I)yrinate a,c diamide + ATP <=> Adenosyl cobyrinate a,c diamide + Triphosphate (R05220, EC 2.5.1.17). Catalysed by cob(I)alamin adenosyltransferase: RE92_04680.
* Uroporphyrinogen I => Coproporphyrinogen I. Uroporphyrinogen I <=> Coproporphyrinogen I + 4 CO2 (R04972, EC 4.1.1.37). Catalysed by uroporphyrinogen decarboxylase: RE92_03435.
* Bilirubin beta-diglucuronide => D-Urobilinogen. Bilirubin beta-diglucuronide + 2 H2O + 3 Reduced acceptor <=> D-Urobilinogen + 2 D-Glucuronate + 3 Acceptor (R04979, EC 3.2.1.31). Catalysed by beta-glucuronidase: RE92_24060.
* Heme => Heme O. Heme + H2O + trans,trans-Farnesyl diphosphate <=> Heme O + Diphosphate (R07411, EC 2.5.1.141). Catalysed by heme o synthase: RE92_16615.
* Heme O => Heme A. Heme O + H2O + 2 Acceptor <=> Heme A + 2 Reduced acceptor (R07412, EC 1.17.99.9). Catalysed by heme a synthase: RE92_16675.
* Heme => 5-Oxo-delta-bilirubin + Fe2+. Heme + 5 Reduced acceptor + 4 Oxygen <=> 5-Oxo-delta-bilirubin + Fe2+ + Formaldehyde + 5 Acceptor + 4 H2O (R10468, EC 1.14.99.48). Catalysed by heme oxygenase (staphylobilin-producing): RE92_15910.
* Cob(I)alamin => Cobamide coenzyme. ATP + Cob(I)alamin <=> Triphosphate + Cobamide coenzyme (R01492, EC 2.5.1.17). Catalysed by cob(I)alamin adenosyltransferase: RE92_04680.
* L-Threonine O-3-phosphate => D-1-Aminopropan-2-ol O-phosphate. L-Threonine O-3-phosphate <=> D-1-Aminopropan-2-ol O-phosphate + CO2 (R06530, EC 4.1.1.81). Catalysed by threonine-phosphate decarboxylase: RE92_05265.
* Cobinamide => Adenosyl cobinamide. ATP + Cobinamide <=> Triphosphate + Adenosyl cobinamide (R07268, EC 2.5.1.17). Catalysed by cob(I)alamin adenosyltransferase: RE92_04680.

Compounds on the reference map, across all species
L-Glutamate; Heme; Glycine; L-Threonine; Cobamide coenzyme; 5-Aminolevulinate; Bilirubin; Biliverdin; Cytochrome c; Cob(II)alamin; Siroheme; Cob(I)alamin; Porphobilinogen; Aquacob(III)alamin; Hydroxymethylbilane; Uroporphyrinogen III; Protoporphyrinogen IX; Hemoglobin; Chlorophyllide; Protoporphyrin; Precorrin 2; Uroporphyrin III; 4,5-Dioxopentanoate; Cyanocobalamin; Protochlorophyllide; L-Glutamyl-tRNA(Glu); Transferrin[Fe(II)]2; Dimethylbenzimidazole; Transferrin[Fe(III)]2; (R)-1-Aminopropan-2-ol; Coproporphyrinogen III; Aminoimidazole ribotide; Magnesium protoporphyrin; (S)-4-Amino-5-oxopentanoate; D-1-Aminopropan-2-ol O-phosphate; Magnesium protoporphyrin monomethyl ester; N1-(5-Phospho-alpha-D-ribosyl)-5,6-dimethylbenzimidazole; Chlorophyll a; Chlorophyll b; Uroporphyrinogen I; Uroporphyrin I; Coproporphyrinogen I; Coproporphyrin I; Coproporphyrin III; Precorrin 3A; Cobyrinate; Cobinamide; alpha-Ribazole; Coenzyme F430; Sirohydrochlorin; Apoferritin; Apotransferrin; Oxyhemoglobin; Myoglobin; Cytochrome a; Catalase; Peroxidase; (3Z)-Phycocyanobilin; Bilirubin beta-diglucuronide; L-Urobilinogen; I-Urobilinogen; D-Urobilinogen; L-Urobilin; Urobilin; D-Urobilin; Pheophytin a; Bacteriopheophytin; (3Z)-Phycoerythrobilin; (3Z)-Phytochromobilin; Precorrin 6Y; Precorrin 6X; Hydrogenobyrinate; Precorrin 3B; Precorrin 4; Precorrin 8X; Precorrin 5; Hydrogenobyrinate a,c diamide; Cob(II)yrinate a,c diamide; Cob(I)yrinate a,c diamide; Adenosyl cobyrinate a,c diamide; Adenosyl cobyrinate hexaamide; Adenosyl cobinamide; Adenosyl cobinamide phosphate; Adenosine-GDP-cobinamide; Bacteriochlorophyll a; Bacteriochlorophyll b; Cobalt-sirohydrochlorin; Cobalt-precorrin 4; Cobalt-precorrin 6; Cobalt-dihydro-precorrin 6; Cobalt-precorrin 8; 15,16-Dihydrobiliverdin; 13(1)-Hydroxy-magnesium-protoporphyrin IX 13-monomethyl ester; 13(1)-Oxo-magnesium-protoporphyrin IX 13-monomethyl ester; Divinylprotochlorophyllide; Divinyl chlorophyllide a; Divinylchlorophyll a; Zn-Bacteriochlorophyll a; L-Threonine O-3-phosphate; Fe2+; Fe3+; Heme A; Heme O; Cobalt-precorrin 5A; Cobalt-precorrin 5B; Cobalt-precorrin 7; 7(1)-Hydroxychlorophyllide a; Chlorophyllide b; Cobalt-factor III; Pheophorbide a; Red chlorophyll catabolite; Pyropheophorbide a; Primary fluorescent chlorophyll catabolite; 7(1)-Hydroxychlorophyll a; 3-Vinylbacteriochlorophyllide a; 3-Hydroxyethylbacteriochlorophyllide a; 3-Hydroxyethylchlorophyllide a; Bacteriochlorophyllide a; Bacteriochlorophyllide b; 8-Ethyl-12-methyl-3-vinylbacteriochlorophyllide d; Bacteriochlorophyllide d; Bacteriochlorophyllide c; Bacteriochlorophyll d; Bacteriochlorophyll c; Ferritin; 5-Oxo-delta-bilirubin; Geranylgeranyl bacteriochlorophyllide a; Fe-coproporphyrin III; 8,12-Diethyl-3-vinylbacteriochlorophyllide d; 12-Ethyl-8-propyl-3-vinylbacteriochlorophyllide d; 12-Ethyl-8-isobutyl-3-vinylbacteriochlorophyllide d; 8-Ethyl-12-methylbacteriochlorophyllide d; 8,12-Diethylbacteriochlorophyllide d; 12-Ethyl-8-propylbacteriochlorophyllide d; 12-Ethyl-8-isobutylbacteriochlorophyllide d; Geranylgeranyl bacteriochlorophyllide b; Nickel-sirohydrochlorin; Nickel-sirohydrochlorin a,c-diamide; 15,17(3)-Seco-F430-17(3)-acid; Bacteriochlorophyllide e; Biliverdin-IX-delta; Biliverdin-IX-beta; 5-Hydroxybenzimidazole; 12,18-Didecarboxysiroheme; Dihydro-heme d1; Heme d1; 5-Methoxybenzimidazole; 5-Methoxy-6-methylbenzimidazole

Name of this pathway: Porphyrin metabolism - Paenibacillus polymyxa Sb3-1
KEGG pathway ppoy00860
Class: Metabolism > Metabolism of cofactors and vitamins

Porphyrins are a group of chemical compounds with the backbone ring structure consisting of four linked pyrrole units. Metal complexes of porphyrins, as well as those of corrinoids with the one-carbon shorter ring structure, play important biological roles. They include iron-containing heme, magnesium-containing chlorophyll, nickel-containing coenzyme F430 and cobalt-containing cobamide (such as vitamin B12 coenzyme) as shown in this map.

Modules complete in this genome
* Heme biosynthesis, plants and bacteria, glutamate => heme (M00121)
* Cobalamin biosynthesis, cobyrinate a,c-diamide => cobalamin (M00122)
* Heme biosynthesis, archaea, siroheme => heme (M00847)
* Heme biosynthesis, bacteria, glutamyl-tRNA => coproporphyrin III => heme (M00926)

Related pathways
* Purine metabolism; Alanine, aspartate and glutamate metabolism; Glycine, serine and threonine metabolism; Riboflavin metabolism
